AGORA2 Bacillus cereus BAG3O 1: Alanine and aspartate metabolism
Organism: Bacillus cereus BAG3O 1
16 reactions and 42 genes.

reaction | equation | compartment | EC | gene rule | PMID
Alanine glyoxylate aminotransferase (irreversible) | L-alanine + glyoxylate → Glycine + Pyruvate | cytosol | 2.6.1.44 | unknown gene and WP_016134498.1 | -
ala-L[c]:3-oxopropanoate aminotransferase | 2-methyl-3-oxopropanoate + L-alanine ⇌ (S)-3-aminoisobutyric acid + Pyruvate | cytosol | 2.6.1.18 | WP_016088052.1 or WP_050582735.1 | -
L-alanine dehydrogenase | L-alanine + H2O + NAD+ → H+ + NADH + Ammonium + Pyruvate | cytosol | 1.4.1.1 | 1085388.3.505.peg or 1085388.3.4706.peg | -
Alanine Racemase | L-alanine ⇌ D-alanine | cytosol | 5.1.1.1 | 1085388.3.225.peg or 1085388.3.1994.peg | -
D-alanine--D-alanine ligase (EC 6.3.2.4) | 2 D-alanine + ATP → ADP + D-Alanyl-D-alanine + H+ + phosphate | cytosol | 6.3.2.4 | - | -
D-Amino acid dehydrogenase | D-alanine + FAD + H2O → FADH2 + Ammonium + Pyruvate | cytosol | 1.4.99.1 | KQ1_RS13100 or WP_016134642.1 | -
D-Aspartate:2-oxoglutarate aminotransferase | 4-hydroxy-2-oxoglutarate(2-) + D-aspartate ⇌ erythro-4-hydroxy-L-glutamate(1-) + Oxaloacetate | cytosol | - | WP_050582735.1 or WP_016088052.1 | -
Aspartate Transaminase | 2-Oxoglutarate + L-aspartate ⇌ L-glutamate + Oxaloacetate | cytosol | 2.6.1.1 | 1085388.3.1487.peg or 1085388.3.1899.peg or 1085388.3.249.peg or 1085388.3.250.peg or 1085388.3.2503.peg or 1085388.3.2532.peg or 1085388.3.2596.peg or 1085388.3.2597.peg or 1085388.3.2661.peg or 1085388.3.3014.peg or 1085388.3.3090.peg or 1085388.3.3793.peg or 1085388.3.5107.peg or 1085388.3.5434.peg or 1085388.3.5439.peg | -
N-Acetyl-L-Aspartate Amidohydrolase | N-acetyl-L-aspartate(2-) + H2O → Acetate + L-aspartate | cytosol | 3.5.1.15 | KQ1_RS11005 or KQ1_RS00055 | -
Argininosuccinate Synthase | L-aspartate + ATP + L-citrulline → AMP + N(omega)-(L-Arginino)succinate + H+ + Diphosphate | cytosol | 6.3.4.5 | 1085388.3.4714_23.peg | -
Argininosuccinate Lyase | N(omega)-(L-Arginino)succinate ⇌ L-arginine + Fumarate | cytosol | 4.3.2.1 | 1085388.3.260_25.peg or 1085388.3.3547_26.peg or 1085388.3.4713_26.peg | -
Asparagine Synthase (Glutamine-Hydrolysing) | L-aspartate + ATP + L-glutamine + H2O → AMP + L-asparagine + L-glutamate + H+ + Diphosphate | cytosol | 6.3.5.4 | 1085388.3.1101_11.peg or 1085388.3.1640_11.peg or 1085388.3.2195_12.peg or 1085388.3.3707_11.peg or 1085388.3.5286_13.peg | -
L-Asparagine Amidohydrolase / Cyanoamino Acid Metabolism / Nitrogen Metabolism Ec:3.5.1.1 Ec:3.5.1.38 | L-asparagine + H2O → L-aspartate + Ammonium | cytosol | 3.5.1.38 | 1085388.3.1436_15.peg | -
asparagine synthetase | L-aspartate + ATP + Ammonium → AMP + L-asparagine + H+ + Diphosphate | cytosol | 6.3.1.1 | 1085388.3.1698.peg | -
L Aspartate ammonia ligase ADP forming, irreversible | L-aspartate + ATP + Ammonium → ADP + L-asparagine + H+ + phosphate | cytosol | - | WP_016134034.1 | -
L-aspartase | L-aspartate → Fumarate + Ammonium | cytosol | 4.3.1.1 | WP_016088438.1 or WP_016133588.1 or KQ1_RS08470 or KQ1_RS02805 | -